Phosphatidylglycerophosphatase and protein-tyrosine phosphatase 1 (gene PTPMT1, UniProt Q8WUK0, HMDBP07398, locus 11p11.2); also called PTEN-like phosphatase, Phosphoinositide lipid phosphatase, Protein-tyrosine phosphatase mitochondrial 1 (part 43 of 79)

Organism: Homo sapiens

Pathways:
Cardiolipin Biosynthesis CL(i-12:0/i-14:0/a-17:0/a-21:0) (SMP51767); Cardiolipin Biosynthesis CL(i-12:0/i-14:0/a-17:0/a-25:0) (SMP51768); Cardiolipin Biosynthesis CL(i-12:0/i-14:0/a-17:0/i-12:0) (SMP51769); Cardiolipin Biosynthesis CL(i-12:0/i-14:0/a-17:0/i-13:0) (SMP51770); Cardiolipin Biosynthesis CL(i-12:0/i-14:0/a-17:0/i-14:0) (SMP51771); Cardiolipin Biosynthesis CL(i-12:0/i-14:0/a-17:0/i-15:0) (SMP51772); Cardiolipin Biosynthesis CL(i-12:0/i-14:0/a-17:0/i-16:0) (SMP51773); Cardiolipin Biosynthesis CL(i-12:0/i-14:0/a-17:0/i-17:0) (SMP51774); Cardiolipin Biosynthesis CL(i-12:0/i-14:0/a-17:0/i-18:0) (SMP51775); Cardiolipin Biosynthesis CL(i-12:0/i-14:0/a-17:0/i-19:0) (SMP51776); Cardiolipin Biosynthesis CL(i-12:0/i-14:0/a-17:0/i-20:0) (SMP51777); Cardiolipin Biosynthesis CL(i-12:0/i-14:0/a-17:0/i-21:0) (SMP51778); Cardiolipin Biosynthesis CL(i-12:0/i-14:0/a-17:0/i-22:0) (SMP51779); Cardiolipin Biosynthesis CL(i-12:0/i-14:0/a-17:0/i-24:0) (SMP51780); Cardiolipin Biosynthesis CL(i-12:0/i-14:0/a-21:0/18:2(9Z,11Z)) (SMP51781); Cardiolipin Biosynthesis CL(i-12:0/i-14:0/a-21:0/a-13:0) (SMP51782); Cardiolipin Biosynthesis CL(i-12:0/i-14:0/a-21:0/a-15:0) (SMP51783); Cardiolipin Biosynthesis CL(i-12:0/i-14:0/a-21:0/a-17:0) (SMP51784); Cardiolipin Biosynthesis CL(i-12:0/i-14:0/a-21:0/a-21:0) (SMP51785); Cardiolipin Biosynthesis CL(i-12:0/i-14:0/a-21:0/a-25:0) (SMP51786); Cardiolipin Biosynthesis CL(i-12:0/i-14:0/a-21:0/i-12:0) (SMP51787); Cardiolipin Biosynthesis CL(i-12:0/i-14:0/a-21:0/i-13:0) (SMP51788); Cardiolipin Biosynthesis CL(i-12:0/i-14:0/a-21:0/i-14:0) (SMP51789); Cardiolipin Biosynthesis CL(i-12:0/i-14:0/a-21:0/i-15:0) (SMP51790); Cardiolipin Biosynthesis CL(i-12:0/i-14:0/a-21:0/i-16:0) (SMP51791); Cardiolipin Biosynthesis CL(i-12:0/i-14:0/a-21:0/i-17:0) (SMP51792); Cardiolipin Biosynthesis CL(i-12:0/i-14:0/a-21:0/i-18:0) (SMP51793); Cardiolipin Biosynthesis CL(i-12:0/i-14:0/a-21:0/i-19:0) (SMP51794); Cardiolipin Biosynthesis CL(i-12:0/i-14:0/a-21:0/i-20:0) (SMP51795); Cardiolipin Biosynthesis CL(i-12:0/i-14:0/a-21:0/i-21:0) (SMP51796); Cardiolipin Biosynthesis CL(i-12:0/i-14:0/a-21:0/i-22:0) (SMP51797); Cardiolipin Biosynthesis CL(i-12:0/i-14:0/a-21:0/i-24:0) (SMP51798); Cardiolipin Biosynthesis CL(i-12:0/i-14:0/a-25:0/18:2(9Z,11Z)) (SMP51799); Cardiolipin Biosynthesis CL(i-12:0/i-14:0/a-25:0/a-13:0) (SMP51800); Cardiolipin Biosynthesis CL(i-12:0/i-14:0/a-25:0/a-15:0) (SMP51801); Cardiolipin Biosynthesis CL(i-12:0/i-14:0/a-25:0/a-17:0) (SMP51802); Cardiolipin Biosynthesis CL(i-12:0/i-14:0/a-25:0/a-21:0) (SMP51803); Cardiolipin Biosynthesis CL(i-12:0/i-14:0/a-25:0/a-25:0) (SMP51804); Cardiolipin Biosynthesis CL(i-12:0/i-14:0/a-25:0/i-12:0) (SMP51805); Cardiolipin Biosynthesis CL(i-12:0/i-14:0/a-25:0/i-13:0) (SMP51806); Cardiolipin Biosynthesis CL(i-12:0/i-14:0/a-25:0/i-14:0) (SMP51807); Cardiolipin Biosynthesis CL(i-12:0/i-14:0/a-25:0/i-15:0) (SMP51808); Cardiolipin Biosynthesis CL(i-12:0/i-14:0/a-25:0/i-16:0) (SMP51809); Cardiolipin Biosynthesis CL(i-12:0/i-14:0/a-25:0/i-17:0) (SMP51810); Cardiolipin Biosynthesis CL(i-12:0/i-14:0/a-25:0/i-18:0) (SMP51811); Cardiolipin Biosynthesis CL(i-12:0/i-14:0/a-25:0/i-19:0) (SMP51812); Cardiolipin Biosynthesis CL(i-12:0/i-14:0/a-25:0/i-20:0) (SMP51813); Cardiolipin Biosynthesis CL(i-12:0/i-14:0/a-25:0/i-21:0) (SMP51814); Cardiolipin Biosynthesis CL(i-12:0/i-14:0/a-25:0/i-22:0) (SMP51815); Cardiolipin Biosynthesis CL(i-12:0/i-14:0/a-25:0/i-24:0) (SMP51816); Cardiolipin Biosynthesis CL(i-12:0/i-14:0/i-12:0/18:2(9Z,11Z)) (SMP51817); Cardiolipin Biosynthesis CL(i-12:0/i-14:0/i-12:0/a-13:0) (SMP51818); Cardiolipin Biosynthesis CL(i-12:0/i-14:0/i-12:0/a-15:0) (SMP51819); Cardiolipin Biosynthesis CL(i-12:0/i-14:0/i-12:0/a-17:0) (SMP51820); Cardiolipin Biosynthesis CL(i-12:0/i-14:0/i-12:0/a-21:0) (SMP51821); Cardiolipin Biosynthesis CL(i-12:0/i-14:0/i-12:0/a-25:0) (SMP51822); Cardiolipin Biosynthesis CL(i-12:0/i-14:0/i-12:0/i-12:0) (SMP51823); Cardiolipin Biosynthesis CL(i-12:0/i-14:0/i-12:0/i-13:0) (SMP51824); Cardiolipin Biosynthesis CL(i-12:0/i-14:0/i-12:0/i-14:0) (SMP51825); Cardiolipin Biosynthesis CL(i-12:0/i-14:0/i-12:0/i-15:0) (SMP51826); Cardiolipin Biosynthesis CL(i-12:0/i-14:0/i-12:0/i-16:0) (SMP51827); Cardiolipin Biosynthesis CL(i-12:0/i-14:0/i-12:0/i-17:0) (SMP51828); Cardiolipin Biosynthesis CL(i-12:0/i-14:0/i-12:0/i-18:0) (SMP51829); Cardiolipin Biosynthesis CL(i-12:0/i-14:0/i-12:0/i-19:0) (SMP51830); Cardiolipin Biosynthesis CL(i-12:0/i-14:0/i-12:0/i-20:0) (SMP51831); Cardiolipin Biosynthesis CL(i-12:0/i-14:0/i-12:0/i-21:0) (SMP51832); Cardiolipin Biosynthesis CL(i-12:0/i-14:0/i-12:0/i-22:0) (SMP51833); Cardiolipin Biosynthesis CL(i-12:0/i-14:0/i-12:0/i-24:0) (SMP51834); Cardiolipin Biosynthesis CL(i-12:0/i-14:0/i-13:0/18:2(9Z,11Z)) (SMP51835); Cardiolipin Biosynthesis CL(i-12:0/i-14:0/i-13:0/a-13:0) (SMP51836); Cardiolipin Biosynthesis CL(i-12:0/i-14:0/i-13:0/a-15:0) (SMP51837); Cardiolipin Biosynthesis CL(i-12:0/i-14:0/i-13:0/a-17:0) (SMP51838); Cardiolipin Biosynthesis CL(i-12:0/i-14:0/i-13:0/a-21:0) (SMP51839); Cardiolipin Biosynthesis CL(i-12:0/i-14:0/i-13:0/a-25:0) (SMP51840); Cardiolipin Biosynthesis CL(i-12:0/i-14:0/i-13:0/i-12:0) (SMP51841); Cardiolipin Biosynthesis CL(i-12:0/i-14:0/i-13:0/i-13:0) (SMP51842); Cardiolipin Biosynthesis CL(i-12:0/i-14:0/i-13:0/i-14:0) (SMP51843); Cardiolipin Biosynthesis CL(i-12:0/i-14:0/i-13:0/i-15:0) (SMP51844); Cardiolipin Biosynthesis CL(i-12:0/i-14:0/i-13:0/i-16:0) (SMP51845); Cardiolipin Biosynthesis CL(i-12:0/i-14:0/i-13:0/i-17:0) (SMP51846); Cardiolipin Biosynthesis CL(i-12:0/i-14:0/i-13:0/i-18:0) (SMP51847); Cardiolipin Biosynthesis CL(i-12:0/i-14:0/i-13:0/i-19:0) (SMP51848); Cardiolipin Biosynthesis CL(i-12:0/i-14:0/i-13:0/i-20:0) (SMP51849); Cardiolipin Biosynthesis CL(i-12:0/i-14:0/i-13:0/i-21:0) (SMP51850); Cardiolipin Biosynthesis CL(i-12:0/i-14:0/i-13:0/i-22:0) (SMP51851); Cardiolipin Biosynthesis CL(i-12:0/i-14:0/i-13:0/i-24:0) (SMP51852); Cardiolipin Biosynthesis CL(i-12:0/i-14:0/i-14:0/18:2(9Z,11Z)) (SMP51853); Cardiolipin Biosynthesis CL(i-12:0/i-14:0/i-14:0/a-13:0) (SMP51854); Cardiolipin Biosynthesis CL(i-12:0/i-14:0/i-14:0/a-15:0) (SMP51855); Cardiolipin Biosynthesis CL(i-12:0/i-14:0/i-14:0/a-17:0) (SMP51856); Cardiolipin Biosynthesis CL(i-12:0/i-14:0/i-14:0/a-21:0) (SMP51857); Cardiolipin Biosynthesis CL(i-12:0/i-14:0/i-14:0/a-25:0) (SMP51858); Cardiolipin Biosynthesis CL(i-12:0/i-14:0/i-14:0/i-12:0) (SMP51859); Cardiolipin Biosynthesis CL(i-12:0/i-14:0/i-14:0/i-13:0) (SMP51860); Cardiolipin Biosynthesis CL(i-12:0/i-14:0/i-14:0/i-14:0) (SMP51861); Cardiolipin Biosynthesis CL(i-12:0/i-14:0/i-14:0/i-15:0) (SMP51862); Cardiolipin Biosynthesis CL(i-12:0/i-14:0/i-14:0/i-16:0) (SMP51863); Cardiolipin Biosynthesis CL(i-12:0/i-14:0/i-14:0/i-17:0) (SMP51864); Cardiolipin Biosynthesis CL(i-12:0/i-14:0/i-14:0/i-18:0) (SMP51865); Cardiolipin Biosynthesis CL(i-12:0/i-14:0/i-14:0/i-19:0) (SMP51866); Cardiolipin Biosynthesis CL(i-12:0/i-14:0/i-14:0/i-20:0) (SMP51867); Cardiolipin Biosynthesis CL(i-12:0/i-14:0/i-14:0/i-21:0) (SMP51868); Cardiolipin Biosynthesis CL(i-12:0/i-14:0/i-14:0/i-22:0) (SMP51869); Cardiolipin Biosynthesis CL(i-12:0/i-14:0/i-14:0/i-24:0) (SMP51870); Cardiolipin Biosynthesis CL(i-12:0/i-14:0/i-15:0/18:2(9Z,11Z)) (SMP51871); Cardiolipin Biosynthesis CL(i-12:0/i-14:0/i-15:0/a-13:0) (SMP51872); Cardiolipin Biosynthesis CL(i-12:0/i-14:0/i-15:0/a-15:0) (SMP51873); Cardiolipin Biosynthesis CL(i-12:0/i-14:0/i-15:0/a-17:0) (SMP51874); Cardiolipin Biosynthesis CL(i-12:0/i-14:0/i-15:0/a-21:0) (SMP51875); Cardiolipin Biosynthesis CL(i-12:0/i-14:0/i-15:0/a-25:0) (SMP51876); Cardiolipin Biosynthesis CL(i-12:0/i-14:0/i-15:0/i-12:0) (SMP51877); Cardiolipin Biosynthesis CL(i-12:0/i-14:0/i-15:0/i-13:0) (SMP51878); Cardiolipin Biosynthesis CL(i-12:0/i-14:0/i-15:0/i-14:0) (SMP51879); Cardiolipin Biosynthesis CL(i-12:0/i-14:0/i-15:0/i-15:0) (SMP51880); Cardiolipin Biosynthesis CL(i-12:0/i-14:0/i-15:0/i-16:0) (SMP51881); Cardiolipin Biosynthesis CL(i-12:0/i-14:0/i-15:0/i-17:0) (SMP51882); Cardiolipin Biosynthesis CL(i-12:0/i-14:0/i-15:0/i-18:0) (SMP51883); Cardiolipin Biosynthesis CL(i-12:0/i-14:0/i-15:0/i-19:0) (SMP51884); Cardiolipin Biosynthesis CL(i-12:0/i-14:0/i-15:0/i-20:0) (SMP51885); Cardiolipin Biosynthesis CL(i-12:0/i-14:0/i-15:0/i-21:0) (SMP51886); Cardiolipin Biosynthesis CL(i-12:0/i-14:0/i-15:0/i-22:0) (SMP51887); Cardiolipin Biosynthesis CL(i-12:0/i-14:0/i-15:0/i-24:0) (SMP51888); Cardiolipin Biosynthesis CL(i-12:0/i-14:0/i-16:0/18:2(9Z,11Z)) (SMP51889); Cardiolipin Biosynthesis CL(i-12:0/i-14:0/i-16:0/a-13:0) (SMP51890); Cardiolipin Biosynthesis CL(i-12:0/i-14:0/i-16:0/a-15:0) (SMP51891); Cardiolipin Biosynthesis CL(i-12:0/i-14:0/i-16:0/a-17:0) (SMP51892); Cardiolipin Biosynthesis CL(i-12:0/i-14:0/i-16:0/a-21:0) (SMP51893); Cardiolipin Biosynthesis CL(i-12:0/i-14:0/i-16:0/a-25:0) (SMP51894); Cardiolipin Biosynthesis CL(i-12:0/i-14:0/i-16:0/i-12:0) (SMP51895); Cardiolipin Biosynthesis CL(i-12:0/i-14:0/i-16:0/i-13:0) (SMP51896); Cardiolipin Biosynthesis CL(i-12:0/i-14:0/i-16:0/i-14:0) (SMP51897); Cardiolipin Biosynthesis CL(i-12:0/i-14:0/i-16:0/i-15:0) (SMP51898); Cardiolipin Biosynthesis CL(i-12:0/i-14:0/i-16:0/i-16:0) (SMP51899); Cardiolipin Biosynthesis CL(i-12:0/i-14:0/i-16:0/i-17:0) (SMP51900); Cardiolipin Biosynthesis CL(i-12:0/i-14:0/i-16:0/i-18:0) (SMP51901); Cardiolipin Biosynthesis CL(i-12:0/i-14:0/i-16:0/i-19:0) (SMP51902); Cardiolipin Biosynthesis CL(i-12:0/i-14:0/i-16:0/i-20:0) (SMP51903); Cardiolipin Biosynthesis CL(i-12:0/i-14:0/i-16:0/i-21:0) (SMP51904); Cardiolipin Biosynthesis CL(i-12:0/i-14:0/i-16:0/i-22:0) (SMP51905); Cardiolipin Biosynthesis CL(i-12:0/i-14:0/i-16:0/i-24:0) (SMP51906); Cardiolipin Biosynthesis CL(i-12:0/i-14:0/i-17:0/18:2(9Z,11Z)) (SMP51907); Cardiolipin Biosynthesis CL(i-12:0/i-14:0/i-17:0/a-13:0) (SMP51908); Cardiolipin Biosynthesis CL(i-12:0/i-14:0/i-17:0/a-15:0) (SMP51909); Cardiolipin Biosynthesis CL(i-12:0/i-14:0/i-17:0/a-17:0) (SMP51910); Cardiolipin Biosynthesis CL(i-12:0/i-14:0/i-17:0/a-21:0) (SMP51911); Cardiolipin Biosynthesis CL(i-12:0/i-14:0/i-17:0/a-25:0) (SMP51912); Cardiolipin Biosynthesis CL(i-12:0/i-14:0/i-17:0/i-12:0) (SMP51913); Cardiolipin Biosynthesis CL(i-12:0/i-14:0/i-17:0/i-13:0) (SMP51914); Cardiolipin Biosynthesis CL(i-12:0/i-14:0/i-17:0/i-14:0) (SMP51915); Cardiolipin Biosynthesis CL(i-12:0/i-14:0/i-17:0/i-15:0) (SMP51916); Cardiolipin Biosynthesis CL(i-12:0/i-14:0/i-17:0/i-16:0) (SMP51917); Cardiolipin Biosynthesis CL(i-12:0/i-14:0/i-17:0/i-17:0) (SMP51918); Cardiolipin Biosynthesis CL(i-12:0/i-14:0/i-17:0/i-18:0) (SMP51919); Cardiolipin Biosynthesis CL(i-12:0/i-14:0/i-17:0/i-19:0) (SMP51920); Cardiolipin Biosynthesis CL(i-12:0/i-14:0/i-17:0/i-20:0) (SMP51921); Cardiolipin Biosynthesis CL(i-12:0/i-14:0/i-17:0/i-21:0) (SMP51922); Cardiolipin Biosynthesis CL(i-12:0/i-14:0/i-17:0/i-22:0) (SMP51923); Cardiolipin Biosynthesis CL(i-12:0/i-14:0/i-17:0/i-24:0) (SMP51924); Cardiolipin Biosynthesis CL(i-12:0/i-14:0/i-18:0/18:2(9Z,11Z)) (SMP51925); Cardiolipin Biosynthesis CL(i-12:0/i-14:0/i-18:0/a-13:0) (SMP51926); Cardiolipin Biosynthesis CL(i-12:0/i-14:0/i-18:0/a-15:0) (SMP51927); Cardiolipin Biosynthesis CL(i-12:0/i-14:0/i-18:0/a-17:0) (SMP51928); Cardiolipin Biosynthesis CL(i-12:0/i-14:0/i-18:0/a-21:0) (SMP51929); Cardiolipin Biosynthesis CL(i-12:0/i-14:0/i-18:0/a-25:0) (SMP51930); Cardiolipin Biosynthesis CL(i-12:0/i-14:0/i-18:0/i-12:0) (SMP51931); Cardiolipin Biosynthesis CL(i-12:0/i-14:0/i-18:0/i-13:0) (SMP51932); Cardiolipin Biosynthesis CL(i-12:0/i-14:0/i-18:0/i-14:0) (SMP51933); Cardiolipin Biosynthesis CL(i-12:0/i-14:0/i-18:0/i-15:0) (SMP51934); Cardiolipin Biosynthesis CL(i-12:0/i-14:0/i-18:0/i-16:0) (SMP51935); Cardiolipin Biosynthesis CL(i-12:0/i-14:0/i-18:0/i-17:0) (SMP51936); Cardiolipin Biosynthesis CL(i-12:0/i-14:0/i-18:0/i-18:0) (SMP51937); Cardiolipin Biosynthesis CL(i-12:0/i-14:0/i-18:0/i-19:0) (SMP51938); Cardiolipin Biosynthesis CL(i-12:0/i-14:0/i-18:0/i-20:0) (SMP51939); Cardiolipin Biosynthesis CL(i-12:0/i-14:0/i-18:0/i-21:0) (SMP51940); Cardiolipin Biosynthesis CL(i-12:0/i-14:0/i-18:0/i-22:0) (SMP51941); Cardiolipin Biosynthesis CL(i-12:0/i-14:0/i-18:0/i-24:0) (SMP51942); Cardiolipin Biosynthesis CL(i-12:0/i-14:0/i-19:0/18:2(9Z,11Z)) (SMP51943); Cardiolipin Biosynthesis CL(i-12:0/i-14:0/i-19:0/a-13:0) (SMP51944); Cardiolipin Biosynthesis CL(i-12:0/i-14:0/i-19:0/a-15:0) (SMP51945); Cardiolipin Biosynthesis CL(i-12:0/i-14:0/i-19:0/a-17:0) (SMP51946); Cardiolipin Biosynthesis CL(i-12:0/i-14:0/i-19:0/a-21:0) (SMP51947); Cardiolipin Biosynthesis CL(i-12:0/i-14:0/i-19:0/a-25:0) (SMP51948); Cardiolipin Biosynthesis CL(i-12:0/i-14:0/i-19:0/i-12:0) (SMP51949); Cardiolipin Biosynthesis CL(i-12:0/i-14:0/i-19:0/i-13:0) (SMP51950); Cardiolipin Biosynthesis CL(i-12:0/i-14:0/i-19:0/i-14:0) (SMP51951); Cardiolipin Biosynthesis CL(i-12:0/i-14:0/i-19:0/i-15:0) (SMP51952); Cardiolipin Biosynthesis CL(i-12:0/i-14:0/i-19:0/i-16:0) (SMP51953); Cardiolipin Biosynthesis CL(i-12:0/i-14:0/i-19:0/i-17:0) (SMP51954); Cardiolipin Biosynthesis CL(i-12:0/i-14:0/i-19:0/i-18:0) (SMP51955); Cardiolipin Biosynthesis CL(i-12:0/i-14:0/i-19:0/i-19:0) (SMP51956); Cardiolipin Biosynthesis CL(i-12:0/i-14:0/i-19:0/i-20:0) (SMP51957); Cardiolipin Biosynthesis CL(i-12:0/i-14:0/i-19:0/i-21:0) (SMP51958); Cardiolipin Biosynthesis CL(i-12:0/i-14:0/i-19:0/i-22:0) (SMP51959); Cardiolipin Biosynthesis CL(i-12:0/i-14:0/i-19:0/i-24:0) (SMP51960); Cardiolipin Biosynthesis CL(i-12:0/i-14:0/i-20:0/18:2(9Z,11Z)) (SMP51961); Cardiolipin Biosynthesis CL(i-12:0/i-14:0/i-20:0/a-13:0) (SMP51962); Cardiolipin Biosynthesis CL(i-12:0/i-14:0/i-20:0/a-15:0) (SMP51963); Cardiolipin Biosynthesis CL(i-12:0/i-14:0/i-20:0/a-17:0) (SMP51964); Cardiolipin Biosynthesis CL(i-12:0/i-14:0/i-20:0/a-21:0) (SMP51965); Cardiolipin Biosynthesis CL(i-12:0/i-14:0/i-20:0/a-25:0) (SMP51966); Cardiolipin Biosynthesis CL(i-12:0/i-14:0/i-20:0/i-12:0) (SMP51967); Cardiolipin Biosynthesis CL(i-12:0/i-14:0/i-20:0/i-13:0) (SMP51968); Cardiolipin Biosynthesis CL(i-12:0/i-14:0/i-20:0/i-14:0) (SMP51969); Cardiolipin Biosynthesis CL(i-12:0/i-14:0/i-20:0/i-15:0) (SMP51970); Cardiolipin Biosynthesis CL(i-12:0/i-14:0/i-20:0/i-16:0) (SMP51971); Cardiolipin Biosynthesis CL(i-12:0/i-14:0/i-20:0/i-17:0) (SMP51972); Cardiolipin Biosynthesis CL(i-12:0/i-14:0/i-20:0/i-18:0) (SMP51973); Cardiolipin Biosynthesis CL(i-12:0/i-14:0/i-20:0/i-19:0) (SMP51974); Cardiolipin Biosynthesis CL(i-12:0/i-14:0/i-20:0/i-20:0) (SMP51975); Cardiolipin Biosynthesis CL(i-12:0/i-14:0/i-20:0/i-21:0) (SMP51976); Cardiolipin Biosynthesis CL(i-12:0/i-14:0/i-20:0/i-22:0) (SMP51977); Cardiolipin Biosynthesis CL(i-12:0/i-14:0/i-20:0/i-24:0) (SMP51978); Cardiolipin Biosynthesis CL(i-12:0/i-14:0/i-21:0/18:2(9Z,11Z)) (SMP51979); Cardiolipin Biosynthesis CL(i-12:0/i-14:0/i-21:0/a-13:0) (SMP51980); Cardiolipin Biosynthesis CL(i-12:0/i-14:0/i-21:0/a-15:0) (SMP51981); Cardiolipin Biosynthesis CL(i-12:0/i-14:0/i-21:0/a-17:0) (SMP51982); Cardiolipin Biosynthesis CL(i-12:0/i-14:0/i-21:0/a-21:0) (SMP51983); Cardiolipin Biosynthesis CL(i-12:0/i-14:0/i-21:0/a-25:0) (SMP51984); Cardiolipin Biosynthesis CL(i-12:0/i-14:0/i-21:0/i-12:0) (SMP51985); Cardiolipin Biosynthesis CL(i-12:0/i-14:0/i-21:0/i-13:0) (SMP51986); Cardiolipin Biosynthesis CL(i-12:0/i-14:0/i-21:0/i-14:0) (SMP51987); Cardiolipin Biosynthesis CL(i-12:0/i-14:0/i-21:0/i-15:0) (SMP51988); Cardiolipin Biosynthesis CL(i-12:0/i-14:0/i-21:0/i-16:0) (SMP51989); Cardiolipin Biosynthesis CL(i-12:0/i-14:0/i-21:0/i-17:0) (SMP51990); Cardiolipin Biosynthesis CL(i-12:0/i-14:0/i-21:0/i-18:0) (SMP51991); Cardiolipin Biosynthesis CL(i-12:0/i-14:0/i-21:0/i-19:0) (SMP51992); Cardiolipin Biosynthesis CL(i-12:0/i-14:0/i-21:0/i-20:0) (SMP51993); Cardiolipin Biosynthesis CL(i-12:0/i-14:0/i-21:0/i-21:0) (SMP51994); Cardiolipin Biosynthesis CL(i-12:0/i-14:0/i-21:0/i-22:0) (SMP51995); Cardiolipin Biosynthesis CL(i-12:0/i-14:0/i-21:0/i-24:0) (SMP51996); Cardiolipin Biosynthesis CL(i-12:0/i-14:0/i-22:0/18:2(9Z,11Z)) (SMP51997); Cardiolipin Biosynthesis CL(i-12:0/i-14:0/i-22:0/a-13:0) (SMP51998); Cardiolipin Biosynthesis CL(i-12:0/i-14:0/i-22:0/a-15:0) (SMP51999); Cardiolipin Biosynthesis CL(i-12:0/i-14:0/i-22:0/a-17:0) (SMP52000); Cardiolipin Biosynthesis CL(i-12:0/i-14:0/i-22:0/a-21:0) (SMP52001); Cardiolipin Biosynthesis CL(i-12:0/i-14:0/i-22:0/a-25:0) (SMP52002); Cardiolipin Biosynthesis CL(i-12:0/i-14:0/i-22:0/i-12:0) (SMP52003); Cardiolipin Biosynthesis CL(i-12:0/i-14:0/i-22:0/i-13:0) (SMP52004); Cardiolipin Biosynthesis CL(i-12:0/i-14:0/i-22:0/i-14:0) (SMP52005); Cardiolipin Biosynthesis CL(i-12:0/i-14:0/i-22:0/i-16:0) (SMP52006); Cardiolipin Biosynthesis CL(i-12:0/i-14:0/i-22:0/i-17:0) (SMP52007); Cardiolipin Biosynthesis CL(i-12:0/i-14:0/i-22:0/i-18:0) (SMP52008); Cardiolipin Biosynthesis CL(i-12:0/i-14:0/i-22:0/i-19:0) (SMP52009); Cardiolipin Biosynthesis CL(i-12:0/i-14:0/i-22:0/i-20:0) (SMP52010); Cardiolipin Biosynthesis CL(i-12:0/i-14:0/i-22:0/i-21:0) (SMP52011); Cardiolipin Biosynthesis CL(i-12:0/i-14:0/i-22:0/i-22:0) (SMP52012); Cardiolipin Biosynthesis CL(i-12:0/i-14:0/i-22:0/i-24:0) (SMP52013); Cardiolipin Biosynthesis CL(i-12:0/i-14:0/i-24:0/18:2(9Z,11Z)) (SMP52014); Cardiolipin Biosynthesis CL(i-12:0/i-14:0/i-24:0/a-13:0) (SMP52015); Cardiolipin Biosynthesis CL(i-12:0/i-14:0/i-24:0/a-15:0) (SMP52016); Cardiolipin Biosynthesis CL(i-12:0/i-14:0/i-24:0/a-17:0) (SMP52017); Cardiolipin Biosynthesis CL(i-12:0/i-14:0/i-24:0/a-21:0) (SMP52018); Cardiolipin Biosynthesis CL(i-12:0/i-14:0/i-24:0/a-25:0) (SMP52019); Cardiolipin Biosynthesis CL(i-12:0/i-14:0/i-24:0/i-12:0) (SMP52020); Cardiolipin Biosynthesis CL(i-12:0/i-14:0/i-24:0/i-13:0) (SMP52021); Cardiolipin Biosynthesis CL(i-12:0/i-14:0/i-24:0/i-14:0) (SMP52022); Cardiolipin Biosynthesis CL(i-12:0/i-14:0/i-24:0/i-15:0) (SMP52023); Cardiolipin Biosynthesis CL(i-12:0/i-14:0/i-24:0/i-16:0) (SMP52024); Cardiolipin Biosynthesis CL(i-12:0/i-14:0/i-24:0/i-17:0) (SMP52025); Cardiolipin Biosynthesis CL(i-12:0/i-14:0/i-24:0/i-18:0) (SMP52026); Cardiolipin Biosynthesis CL(i-12:0/i-14:0/i-24:0/i-19:0) (SMP52027); Cardiolipin Biosynthesis CL(i-12:0/i-14:0/i-24:0/i-20:0) (SMP52028); Cardiolipin Biosynthesis CL(i-12:0/i-14:0/i-24:0/i-21:0) (SMP52029); Cardiolipin Biosynthesis CL(i-12:0/i-14:0/i-24:0/i-22:0) (SMP52030); Cardiolipin Biosynthesis CL(i-12:0/i-14:0/i-24:0/i-24:0) (SMP52031); Cardiolipin Biosynthesis CL(i-12:0/i-15:0/18:2(9Z,11Z)/18:2(9Z,11Z)) (SMP52032); Cardiolipin Biosynthesis CL(i-12:0/i-15:0/18:2(9Z,11Z)/a-13:0) (SMP52033); Cardiolipin Biosynthesis CL(i-12:0/i-15:0/18:2(9Z,11Z)/a-15:0) (SMP52034); Cardiolipin Biosynthesis CL(i-12:0/i-15:0/18:2(9Z,11Z)/a-17:0) (SMP52035); Cardiolipin Biosynthesis CL(i-12:0/i-15:0/18:2(9Z,11Z)/a-21:0) (SMP52036); Cardiolipin Biosynthesis CL(i-12:0/i-15:0/18:2(9Z,11Z)/a-25:0) (SMP52037); Cardiolipin Biosynthesis CL(i-12:0/i-15:0/18:2(9Z,11Z)/i-12:0) (SMP52038); Cardiolipin Biosynthesis CL(i-12:0/i-15:0/18:2(9Z,11Z)/i-13:0) (SMP52039); Cardiolipin Biosynthesis CL(i-12:0/i-15:0/18:2(9Z,11Z)/i-14:0) (SMP52040); Cardiolipin Biosynthesis CL(i-12:0/i-15:0/18:2(9Z,11Z)/i-15:0) (SMP52041); Cardiolipin Biosynthesis CL(i-12:0/i-15:0/18:2(9Z,11Z)/i-16:0) (SMP52042); Cardiolipin Biosynthesis CL(i-12:0/i-15:0/18:2(9Z,11Z)/i-17:0) (SMP52043); Cardiolipin Biosynthesis CL(i-12:0/i-15:0/18:2(9Z,11Z)/i-18:0) (SMP52044); Cardiolipin Biosynthesis CL(i-12:0/i-15:0/18:2(9Z,11Z)/i-19:0) (SMP52045); Cardiolipin Biosynthesis CL(i-12:0/i-15:0/18:2(9Z,11Z)/i-20:0) (SMP52046); Cardiolipin Biosynthesis CL(i-12:0/i-15:0/18:2(9Z,11Z)/i-21:0) (SMP52047); Cardiolipin Biosynthesis CL(i-12:0/i-15:0/18:2(9Z,11Z)/i-22:0) (SMP52048); Cardiolipin Biosynthesis CL(i-12:0/i-15:0/18:2(9Z,11Z)/i-24:0) (SMP52049); Cardiolipin Biosynthesis CL(i-12:0/i-15:0/a-13:0/18:2(9Z,11Z)) (SMP52050); Cardiolipin Biosynthesis CL(i-12:0/i-15:0/a-13:0/a-13:0) (SMP52051); Cardiolipin Biosynthesis CL(i-12:0/i-15:0/a-13:0/a-15:0) (SMP52052); Cardiolipin Biosynthesis CL(i-12:0/i-15:0/a-13:0/a-17:0) (SMP52053); Cardiolipin Biosynthesis CL(i-12:0/i-15:0/a-13:0/a-21:0) (SMP52054); Cardiolipin Biosynthesis CL(i-12:0/i-15:0/a-13:0/a-25:0) (SMP52055); Cardiolipin Biosynthesis CL(i-12:0/i-15:0/a-13:0/i-12:0) (SMP52056); Cardiolipin Biosynthesis CL(i-12:0/i-15:0/a-13:0/i-13:0) (SMP52057); Cardiolipin Biosynthesis CL(i-12:0/i-15:0/a-13:0/i-14:0) (SMP52058); Cardiolipin Biosynthesis CL(i-12:0/i-15:0/a-13:0/i-15:0) (SMP52059); Cardiolipin Biosynthesis CL(i-12:0/i-15:0/a-13:0/i-16:0) (SMP52060); Cardiolipin Biosynthesis CL(i-12:0/i-15:0/a-13:0/i-17:0) (SMP52061); Cardiolipin Biosynthesis CL(i-12:0/i-15:0/a-13:0/i-18:0) (SMP52062); Cardiolipin Biosynthesis CL(i-12:0/i-15:0/a-13:0/i-19:0) (SMP52063); Cardiolipin Biosynthesis CL(i-12:0/i-15:0/a-13:0/i-20:0) (SMP52064); Cardiolipin Biosynthesis CL(i-12:0/i-15:0/a-13:0/i-21:0) (SMP52065); Cardiolipin Biosynthesis CL(i-12:0/i-15:0/a-13:0/i-22:0) (SMP52066); Cardiolipin Biosynthesis CL(i-12:0/i-15:0/a-13:0/i-24:0) (SMP52067); Cardiolipin Biosynthesis CL(i-12:0/i-15:0/a-15:0/18:2(9Z,11Z)) (SMP52068); Cardiolipin Biosynthesis CL(i-12:0/i-15:0/a-15:0/a-13:0) (SMP52069); Cardiolipin Biosynthesis CL(i-12:0/i-15:0/a-15:0/a-15:0) (SMP52070); Cardiolipin Biosynthesis CL(i-12:0/i-15:0/a-15:0/a-17:0) (SMP52071); Cardiolipin Biosynthesis CL(i-12:0/i-15:0/a-15:0/a-21:0) (SMP52072); Cardiolipin Biosynthesis CL(i-12:0/i-15:0/a-15:0/a-25:0) (SMP52073); Cardiolipin Biosynthesis CL(i-12:0/i-15:0/a-15:0/i-12:0) (SMP52074); Cardiolipin Biosynthesis CL(i-12:0/i-15:0/a-15:0/i-13:0) (SMP52075); Cardiolipin Biosynthesis CL(i-12:0/i-15:0/a-15:0/i-14:0) (SMP52076); Cardiolipin Biosynthesis CL(i-12:0/i-15:0/a-15:0/i-15:0) (SMP52077); Cardiolipin Biosynthesis CL(i-12:0/i-15:0/a-15:0/i-16:0) (SMP52078); Cardiolipin Biosynthesis CL(i-12:0/i-15:0/a-15:0/i-17:0) (SMP52079); Cardiolipin Biosynthesis CL(i-12:0/i-15:0/a-15:0/i-18:0) (SMP52080); Cardiolipin Biosynthesis CL(i-12:0/i-15:0/a-15:0/i-19:0) (SMP52081); Cardiolipin Biosynthesis CL(i-12:0/i-15:0/a-15:0/i-20:0) (SMP52082); Cardiolipin Biosynthesis CL(i-12:0/i-15:0/a-15:0/i-21:0) (SMP52083); Cardiolipin Biosynthesis CL(i-12:0/i-15:0/a-15:0/i-22:0) (SMP52084); Cardiolipin Biosynthesis CL(i-12:0/i-15:0/a-15:0/i-24:0) (SMP52085); Cardiolipin Biosynthesis CL(i-12:0/i-15:0/a-17:0/18:2(9Z,11Z)) (SMP52086)